Pathway: Phosphonate and phosphinate metabolism - Salmonella bongori N268-08
KEGG pathway sbz00440
Organism: Salmonella bongori N268-08 (Prokaryotes > Bacteria > Enterobacteria > Salmonella)
Derived from the reference map by orthology, which does not show that the pathway is active here.
Class: Metabolism > Metabolism of other amino acids

## Reactions
2-Aminoethylphosphonate => 2-Acetamidoethylphosphonate. Acetyl-CoA + 2-Aminoethylphosphonate <=> 2-Acetamidoethylphosphonate + CoA (R11479, EC 2.3.1.280). Catalysed by (aminoalkyl)phosphonate N-acetyltransferase / [protein]-L-lysine N-acetyltransferase: A464_4280.
